Porphyrin and chlorophyll metabolism in Lactobacillus jensenii
Subsystem of Lactobacillus jensenii strain TL2937 (Tjmoutinho/Lactobacillus), a genome-scale metabolic model of Lactobacillus jensenii. It holds 16 reactions and 3 genes.
The model file names no subsystems; reactions are grouped by the subsystem or pathway that their identifiers have in BiGG, VMH, KEGG or MetaCyc, so a group may be only a fragment of its pathway.

1. cobyrinate:L-glutamine amido-ligase (ADP-forming), EC 6.3.5.11
   2 H2O + 2 ATP + 2 L-Glutamine + Cobyrinate <=> 2 ADP + 2 Phosphate + 2 L-Glutamate + 2 H+ + Cob(II)yrinate diamide  (cytosol)
   Genes: 109790_._30_._peg_._871

2. L-Glutamate:tRNA(Glu) ligase (AMP-forming), EC 6.1.1.17, 6.1.1.24
   ATP + L-Glutamate + tRNA-Glu => PPi + AMP + H+ + L-Glutamyl-tRNA-Glu  (cytosol)
   Genes: 109790_._30_._peg_._708

3. Protoporphyrinogen-IX:oxygen oxidoreductase, EC 1.3.3.4
   6 H2O + 2 Protoporphyrin => 3 O2 + 2 ProtoporphyrinogenIX  (cytosol)

4. Coproporphyrinogen:oxygen oxidoreductase(decarboxylating), EC 1.3.3.3
   2 H2O + 2 CO2 + ProtoporphyrinogenIX => O2 + 2 H+ + CoproporphyrinogenIII  (cytosol)

5. Uroporphyrinogen-III carboxy-lyase, EC 4.1.1.37
   4 CO2 + CoproporphyrinogenIII => 4 H+ + UroporphyrinogenIII  (cytosol)

6. S-Adenosyl-L-methionine:uroporphyrin-III C-methyltransferase, EC 2.1.1.107
   2 S-Adenosyl-L-methionine + UroporphyrinogenIII => 2 S-Adenosyl-homocysteine + H+ + Precorrin 2  (cytosol)

7. S-Adenosyl-L-methionine:uroporphyrin-III C-methyltransferase, EC 1.3.1.76
   NAD + Precorrin 2 => NADH + 2 H+ + Sirohydrochlorin  (cytosol)

8. S-Adenosyl-L-methionine:uroporphyrin-III C-methyltransferase, EC 4.99.1.4
   Sirohydrochlorin + Fe2+ => 2 H+ + Siroheme  (cytosol)

9. ATP:cobinamide Cobeta-adenosyltransferase, EC 2.5.1.17
   ATP + H+ + Cobinamide => Triphosphate + Adenosyl cobinamide  (cytosol)

10. Adenosyl cobinamide kinase, EC 2.7.1.156
   ATP + Adenosyl cobinamide => ADP + H+ + Adenosyl cobinamide phosphate  (cytosol)

11. Adenosyl cobinamide phosphate guanyltransferase, EC 2.7.7.62
   GTP + Adenosyl cobinamide phosphate => PPi + H+ + Adenosylcobinamide-GDP  (cytosol)

12. Adenosylcobalamin 5'-phosphate synthase, EC 2.7.8.26
   alpha-Ribazole + Adenosylcobinamide-GDP => H+ + GMP + Calomide  (cytosol)

13. Fe(II):oxygen oxidoreductase, EC 1.16.3.1
   2 H2O + 4 fe3 => O2 + 4 H+ + 4 Fe2+  (cytosol)

14. protoheme ferro-lyase (protoporphyrin-forming), EC 4.99.1.1
   Protoporphyrin + Fe2+ <=> Heme + 2 H+  (cytosol)
   Genes: 109790_._30_._peg_._165

15. Nicotinate-nucleotide:dimethylbenzimidazole phospho-D-ribosyltransferase, EC 2.4.2.21
   Nicotinate ribonucleotide + Dimethylbenzimidazole => H+ + Niacin + alpha-Ribazole 5'-phosphate  (cytosol)

16. alpha-ribazole 5-phosphate phosphatase, EC 3.1.3.73
   H2O + alpha-Ribazole 5'-phosphate => Phosphate + alpha-Ribazole  (cytosol)

Genes: 109790_._30_._peg_._708, 109790_._30_._peg_._871, 109790_._30_._peg_._165